One subsystem of Path2Models BMID000000140715, a genome-scale metabolic model of Mobiluncus curtisii (strain ATCC 43063 / DSM 2711 / V125): 5 reactions and 1 gene.
The model assigns no subsystems; reactions are grouped by the KEGG pathway of their KEGG reaction, so a group may be only a fragment of its pathway. Arrows are two-way because the pipeline did not curate directions.

reaction | equation | compartment | EC | gene rule | PMID
biphenyl,NADH2:oxygen oxidoreductase (2,3-hydroxylating) | H(+) + NADH(2-) + biphenyl + dioxygen <=> (1S,2R)-3-phenylcyclohexa-3,5-diene-1,2-diol + NAD(+) | intracellular | 1.14.12.18 | HMPREF0573_RS09195 | -
biphenyl,NADH:oxygen oxidoreductase (2,3-hydroxylating) | H(+) + biphenyl + dioxygen + NADPH <=> (1S,2R)-3-phenylcyclohexa-3,5-diene-1,2-diol + NADP(+) | intracellular | 1.14.12.18 | HMPREF0573_RS09195 | -
R05262 | H(+) + dioxygen + NADPH + 4-chlorobiphenyl <=> NADP(+) + (1S,2R)-3-(4-chlorophenyl)cyclohexa-3,5-diene-1,2-diol | intracellular | 1.14.12.18 | HMPREF0573_RS09195 | -
biphenyl,NADH:oxygen oxidoreductase (2,3-hydroxylating) | H(+) + NADH(2-) + dioxygen + 4-chlorobiphenyl <=> (1S,2R)-3-(4-chlorophenyl)cyclohexa-3,5-diene-1,2-diol + NAD(+) | intracellular | 1.14.12.18 | HMPREF0573_RS09195 | -
acetaldehyde:NAD+ oxidoreductase (CoA-acetylating) | H(+) + NADH(2-) + acetyl-CoA(4-) <=> CoA + acetaldehyde + NAD(+) | intracellular | 1.2.1.10 | - | -

Subsystem: Dioxin degradation